Organism: Parabacteroides johnsonii DSM 18315
Category: Metabolite Pathway / Metabolic
Propagated by homology from SMP0001762

Summary
Phospholipids are membrane components in E. coli. The major phospholipids of E. coli are phosphatidylethanolamine, phosphatidylglycerol, and cardiolipin. All phospholipids contain sn-glycerol-3-phosphate esterified with fatty acids at the sn-1 and sn-2 positions. The reaction starts from a glycerone phosphate (dihydroxyacetone phosphate) produced in glycolysis. The glycerone phosphate is transformed into an sn-glycerol 3-phosphate (glycerol 3 phosphate) by NADPH-driven glycerol-3-phosphate dehydrogenase. sn-Glycerol 3-phosphate is transformed to a 1-acyl-sn-glycerol 3-phosphate (lysophosphatidic acid). This can be achieved by an sn-glycerol-3-phosphate acyltransferase that interacts either with a long-chain acyl-CoA or with an acyl-[acp]. The 1-acyl-sn-glycerol 3-phosphate is transformed into a 1,2-diacyl-sn-glycerol 3-phosphate (phosphatidic acid) through a 1-acylglycerol-3-phosphate O-acyltransferase. This compound is then converted into a CPD-diacylglycerol through a CTP phosphatidate cytididyltransferase. CPD-diacylglycerol can be transformed either into an L-1-phosphatidylserine or an L-1-phosphatidylglycerol-phosphate through a phosphatidylserine synthase or a phosphatidylglycerophosphate synthase, respectively. The L-1-phosphatidylserine transforms into L-1-phosphatidylethanolamine through a phosphatidylserine decarboxylase. On the other hand, L-1-phosphatidylglycerol-phosphate gets transformed into an L-1-phosphatidyl-glycerol through a phosphatidylglycerophosphatase. These 2 products combine to produce a cardiolipin and an ethanolamine. The L-1 phosphatidyl-glycerol can also interact with cardiolipin synthase resulting in a glycerol and a cardiolipin.

Pathway: Phospholipid Biosynthesis CL(10:0/14:0/10:0/14:0) (SMP0552704)